AGORA 1.03 Bacillus vallismortis DV1-F-3: Fatty acid synthesis (part 1 of 2)
Organism: Bacillus vallismortis DV1-F-3
167 reactions and 36 genes.

- (R)-3-hydroxy-cis-dodec-5-enoyl-[acyl-carrier protein] => H2O + trans-3-cis-5-dodecenoyl-[acyl-carrier protein] in the cytosol. 3-hydroxyacyl-[acyl-carrier-protein] dehydratase (n-C12:1) (EC 4.2.1.61), no gene assigned.
- H+ + NADH + trans-3-cis-5-dodecenoyl-[acyl-carrier protein] => cis-dodec-5-enoyl-[acyl-carrier protein] (n-C12:1) + NAD+ in the cytosol. enoyl-[acyl-carrier-protein] reductase (NADH) (n-C12:1) (EC 1.3.1.9), no gene assigned.
- cis-dodec-5-enoyl-[acyl-carrier protein] (n-C12:1) + H+ + Malonyl-[acyl-carrier protein] => 3-oxo-cis-myristol-7-eoyl-[acyl-carrier protein] + acyl carrier protein + CO2 in the cytosol. 3-oxoacyl-[acyl-carrier-protein] synthase (n-C14:1) (EC 2.3.1.41), no gene assigned.
- acyl carrier protein + ATP + octadecanoate (n-C18:0) => AMP + Octadecanoyl-ACP (n-C18:0ACP) + Diphosphate in the cytosol. acyl-[acyl-carrier-protein] synthetase  (n-C18:0) (EC 6.2.1.20), no gene assigned.
- acyl carrier protein + ATP + laurate => AMP + Dodecanoyl-ACP (n-C12:0ACP) + Diphosphate in the cytosol. acyl-[acyl-carrier-protein] synthetase  (n-C12:0) (EC 6.2.1.), no gene assigned.
- Dodecanoyl-ACP (n-C12:0ACP) + H+ + Malonyl-[acyl-carrier protein] => 3-Oxotetradecanoyl-[acyl-carrier protein] + acyl carrier protein + CO2 in the cytosol. 3-oxoacyl-[acyl-carrier-protein] synthase (n-C14:0) (EC 2.3.1.86), encoded by (g.23549.CDS.1082 or g.23549.CDS.1980) and g.23549.CDS.2100.
- 3-Oxotetradecanoyl-[acyl-carrier protein] + H+ + NADPH <=> (R)-3-Hydroxytetradecanoyl-[acyl-carrier protein] + NADP+ in the cytosol. 3-oxoacyl-[acyl-carrier-protein] reductase (n-C14:0) (EC 1.1.1.100, 2.3.1.-, 2.3.1.85), encoded by g.23549.CDS.286 or g.23549.CDS.2878 or g.23549.CDS.1891 or g.23549.CDS.3018 or g.23549.CDS.845 or g.23549.CDS.4113 or g.23549.CDS.1655 or g.23549.CDS.2715.
- (R)-3-Hydroxytetradecanoyl-[acyl-carrier protein] => H2O + trans-Tetradec-2-enoyl-[acyl-carrier protein] in the cytosol. 3-hydroxyacyl-[acyl-carrier-protein] dehydratase (n-C14:0) (EC 2.3.1.-, 2.3.1.85, 2.3.1.86), no gene assigned.
- H+ + NADH + trans-Tetradec-2-enoyl-[acyl-carrier protein] => Myristoyl-ACP (n-C14:0ACP) + NAD+ in the cytosol. enoyl-[acyl-carrier-protein] reductase (NADH) (n-C14:0) (EC 2.3.1.-), encoded by g.23549.CDS.2048.
- H+ + Malonyl-[acyl-carrier protein] + Myristoyl-ACP (n-C14:0ACP) => 3-Oxohexadecanoyl-[acyl-carrier protein] + acyl carrier protein + CO2 in the cytosol. 3-oxoacyl-[acyl-carrier-protein] synthase (n-C16:0) (EC 2.3.1.86), encoded by g.23549.CDS.2100 and (g.23549.CDS.1980 or g.23549.CDS.1082).
- 3-Oxohexadecanoyl-[acyl-carrier protein] + H+ + NADPH <=> R-3-hydroxypalmitoyl-[acyl-carrier protein] + NADP+ in the cytosol. 3-oxoacyl-[acyl-carrier-protein] reductase (n-C16:0) (EC 1.1.1.100, 2.3.1.-, 2.3.1.85), encoded by g.23549.CDS.286 or g.23549.CDS.2878 or g.23549.CDS.1891 or g.23549.CDS.845 or g.23549.CDS.3018 or g.23549.CDS.4113 or g.23549.CDS.1655 or g.23549.CDS.2715.
- R-3-hydroxypalmitoyl-[acyl-carrier protein] => H2O + trans-Hexadec-2-enoyl-[acyl-carrier protein] in the cytosol. 3-hydroxyacyl-[acyl-carrier-protein] dehydratase (n-C16:0) (EC 2.3.1.-, 2.3.1.85, 2.3.1.86), no gene assigned.
- H+ + NADH + trans-Hexadec-2-enoyl-[acyl-carrier protein] => NAD+ + Palmitoyl-ACP (n-C16:0ACP) in the cytosol. enoyl-[acyl-carrier-protein] reductase (NADH) (n-C16:0) (EC 1.3.1.9), encoded by g.23549.CDS.2048.
- H+ + Malonyl-[acyl-carrier protein] + Palmitoyl-ACP (n-C16:0ACP) => 3-Oxooctadecanoyl-[acyl-carrier protein] + acyl carrier protein + CO2 in the cytosol. 3-oxoacyl-[acyl-carrier-protein] synthase (n-C18:0) (EC 2.3.1.41), encoded by (g.23549.CDS.1980 or g.23549.CDS.1082) and g.23549.CDS.2100.
- 3-Oxooctadecanoyl-[acyl-carrier protein] + H+ + NADPH <=> (R)-3-Hydroxyoctadecanoyl-[acyl-carrier protein] + NADP+ in the cytosol. 3-oxoacyl-[acyl-carrier-protein] reductase (n-C18:0) (EC 1.1.1.100), encoded by g.23549.CDS.2715 or g.23549.CDS.4113 or g.23549.CDS.1655 or g.23549.CDS.286 or g.23549.CDS.2878 or g.23549.CDS.1891 or g.23549.CDS.3018 or g.23549.CDS.845.
- (R)-3-Hydroxyoctadecanoyl-[acyl-carrier protein] => H2O + trans-octadec-2-enoyl-[acyl-carrier protein] in the cytosol. 3-hydroxyacyl-[acyl-carrier-protein] dehydratase (n-C18:0) (EC 2.3.1.-, 4.2.1.-, 4.2.1.61), no gene assigned.
- H+ + NADH + trans-octadec-2-enoyl-[acyl-carrier protein] => NAD+ + Octadecanoyl-ACP (n-C18:0ACP) in the cytosol. enoyl-[acyl-carrier-protein] reductase (NADH) (n-C18:0) (EC 1.3.1.9), encoded by g.23549.CDS.2048.
- H+ + NADPH + trans-octadec-2-enoyl-[acyl-carrier protein] => NADP+ + Octadecanoyl-ACP (n-C18:0ACP) in the cytosol. enoyl-[acyl-carrier-protein] reductase (NADPH) (n-C18:0) (EC 1.3.1.10), encoded by g.23549.CDS.3456.
- H+ + NADPH + trans-Hexadec-2-enoyl-[acyl-carrier protein] => NADP+ + Palmitoyl-ACP (n-C16:0ACP) in the cytosol. enoyl-[acyl-carrier-protein] reductase (NADPH) (n-C16:0) (EC 1.3.1.10), encoded by g.23549.CDS.3456.
- 2 H+ + Malonyl-[acyl-carrier protein] + Myristoyl-ACP (n-C14:0ACP) + NADPH => R-3-hydroxypalmitoyl-[acyl-carrier protein] + acyl carrier protein + CO2 + NADP+ in the cytosol. 3-hydroxy-palmetoyl-ACP synthesis, no gene assigned.
- H+ + NADPH + trans-Tetradec-2-enoyl-[acyl-carrier protein] => Myristoyl-ACP (n-C14:0ACP) + NADP+ in the cytosol. enoyl-[acyl-carrier-protein] reductase (NADPH) (n-C14:0) (EC 2.3.1.86), encoded by g.23549.CDS.3456.
- (R)-3-hydroxy-cis-myristol-7-eoyl-[acyl-carrier protein] => H2O + trans-3-cis-7-myristoleoyl-[acyl-carrier protein] in the cytosol. 3-hydroxyacyl-[acyl-carrier-protein] dehydratase (n-C14:1) (EC 4.2.1.61), no gene assigned.
- H+ + NADH + trans-3-cis-7-myristoleoyl-[acyl-carrier protein] => NAD+ + cis-tetradec-7-enoyl-[acyl-carrier protein] (n-C14:1) in the cytosol. enoyl-[acyl-carrier-protein] reductase (NADH) (n-C14:1) (EC 1.3.1.9), no gene assigned.
- H+ + Malonyl-[acyl-carrier protein] + cis-tetradec-7-enoyl-[acyl-carrier protein] (n-C14:1) => 3-oxo-cis-palm-9-eoyl-[acyl-carrier protein] + acyl carrier protein + CO2 in the cytosol. 3-oxoacyl-[acyl-carrier-protein] synthase (n-C16:1) (EC 2.3.1.41), no gene assigned.
- (R)-3-hydroxy-cis-palm-9-eoyl-[acyl-carrier protein] => H2O + trans-3-cis-9-palmitoleoyl-[acyl-carrier protein] in the cytosol. 3-hydroxyacyl-[acyl-carrier-protein] dehydratase (n-C16:1) (EC 4.2.1.61), no gene assigned.
- H+ + NADH + trans-3-cis-9-palmitoleoyl-[acyl-carrier protein] => cis-hexadec-9-enoyl-[acyl-carrier protein] (n-C16:1) + NAD+ in the cytosol. enoyl-[acyl-carrier-protein] reductase (NADH) (n-C16:1) (EC 1.3.1.9), no gene assigned.
- H+ + cis-hexadec-9-enoyl-[acyl-carrier protein] (n-C16:1) + Malonyl-[acyl-carrier protein] => 3-oxo-cis-vacc-11-enoyl-[acyl-carrier protein] + acyl carrier protein + CO2 in the cytosol. 3-oxoacyl-[acyl-carrier-protein] synthase (n-C18:1) (EC 2.3.1.179), no gene assigned.
- (R)-3-hydroxy-cis-vacc-11-enoyl-[acyl-carrier protein] => H2O + trans-3-cis-11-vacceoyl-[acyl-carrier protein] in the cytosol. 3-hydroxyacyl-[acyl-carrier-protein] dehydratase (n-C18:1) (EC 4.2.1.61), no gene assigned.
- H+ + NADH + trans-3-cis-11-vacceoyl-[acyl-carrier protein] => NAD+ + cis-octadec-11-enoyl-[acyl-carrier protein] (n-C18:1) in the cytosol. enoyl-[acyl-carrier-protein] reductase (NADH) (n-C18:1) (EC 1.3.1.9), no gene assigned.
- cis-dec-3-enoyl-[acyl-carrier protein] (n-C10:1) + H+ + Malonyl-[acyl-carrier protein] => 3-oxo-cis-dodec-5-enoyl-[acyl-carrier protein] + acyl carrier protein + CO2 in the cytosol. 3-oxoacyl-[acyl-carrier-protein] synthase (n-C12:1) (EC 2.3.1.41), no gene assigned.
- 2-methylpropionyl-ACP,isobutyryl-ACP + H+ + Malonyl-[acyl-carrier protein] => 4-methyl-3-oxo-pentanoyl-ACP + acyl carrier protein + CO2 in the cytosol. 2-methylpropionyl-ACPmalonyl-[acyl-carrier-protein] C-acyltransferase (decarboxylating), encoded by (g.23549.CDS.1980 or g.23549.CDS.1082) and g.23549.CDS.2100.
- 4-methyl-3-oxo-pentanoyl-ACP + H+ + NADPH <=> 4-methyl-3-hydroxy-pentanoyl-ACP + NADP+ in the cytosol. 4-methyl-3-oxo-pentanoyl-ACPNADP+ oxidoreductase, encoded by g.23549.CDS.2715 or g.23549.CDS.1655 or g.23549.CDS.4113 or g.23549.CDS.845 or g.23549.CDS.3018 or g.23549.CDS.1891 or g.23549.CDS.286 or g.23549.CDS.2878.
- 3-methylbutanoyl-ACP,isovaleryl-ACP + H+ + Malonyl-[acyl-carrier protein] => 5-methyl-3-oxo-hexanoyl-ACP + acyl carrier protein + CO2 in the cytosol. 3-methylbutanoyl-ACPmalonyl-[acyl-carrier-protein] C-acyltransferase (decarboxylating), encoded by (g.23549.CDS.1980 or g.23549.CDS.1082) and g.23549.CDS.2100.
- 5-methyl-3-oxo-hexanoyl-ACP + H+ + NADPH <=> 5-methyl-3-hydroxy-hexanoyl-ACP + NADP+ in the cytosol. 5-methyl-3-oxo-hexanoyl-ACPNADP+ oxidoreductase, encoded by g.23549.CDS.1655 or g.23549.CDS.4113 or g.23549.CDS.845 or g.23549.CDS.3018 or g.23549.CDS.1891 or g.23549.CDS.2878 or g.23549.CDS.286 or g.23549.CDS.2715.
- 5-methyl-3-hydroxy-hexanoyl-ACP => 5-methyl-trans-hex-2-enoyl-ACP + H2O in the cytosol. 5-methyl-3-hydroxy-hexanoyl-ACP hydro-lyase, encoded by unknown gene.
- 5-methyl-trans-hex-2-enoyl-ACP + H+ + NADPH => 5-methyl-hexanoyl-ACP + NADP+ in the cytosol. 5mthex2eACP[c][e]:nad[c]P+ oxidoreductase (A-specific), encoded by g.23549.CDS.3456.
- 5-methyl-hexanoyl-ACP + H+ + Malonyl-[acyl-carrier protein] => 7-methyl-3-oxo-octanoyl-ACP + acyl carrier protein + CO2 in the cytosol. 5-methyl-hexanoyl-ACPmalonyl-[acyl-carrier-protein] C-acyltransferase (decarboxylating), encoded by (g.23549.CDS.1082 or g.23549.CDS.1980) and g.23549.CDS.2100.
- 7-methyl-3-oxo-octanoyl-ACP + H+ + NADPH <=> 7-methyl-3-hydroxy-octanoyl-ACP + NADP+ in the cytosol. 7-methyl-3-oxo-octanoyl-ACPNADP+ oxidoreductase, encoded by g.23549.CDS.1891 or g.23549.CDS.2878 or g.23549.CDS.286 or g.23549.CDS.845 or g.23549.CDS.3018 or g.23549.CDS.4113 or g.23549.CDS.1655 or g.23549.CDS.2715.
- 7-methyl-3-hydroxy-octanoyl-ACP => 7-methyl-trans-oct-2-enoyl-ACP + H2O in the cytosol. 7-methyl-3-hydroxy-octanoyl-ACP hydro-lyase, encoded by unknown gene.
- 7-methyl-trans-oct-2-enoyl-ACP + H+ + NADPH => 7-methyl-octanoyl-ACP + NADP+ in the cytosol. 7mtoct2eACP[c][e]:nad[c]P+ oxidoreductase (A-specific), encoded by g.23549.CDS.3456.
- 7-methyl-octanoyl-ACP + H+ + Malonyl-[acyl-carrier protein] => 9-methyl-3-oxo-decanoyl-ACP + acyl carrier protein + CO2 in the cytosol. 7-methyl-octanoyl-ACPmalonyl-[acyl-carrier-protein] C-acyltransferase (decarboxylating), encoded by (g.23549.CDS.1980 or g.23549.CDS.1082) and g.23549.CDS.2100.
- 9-methyl-3-oxo-decanoyl-ACP + H+ + NADPH <=> 9-methyl-3-hydroxy-decanoyl-ACP + NADP+ in the cytosol. 9-methyl-3-oxo-decanoyl-ACPNADP+ oxidoreductase, encoded by g.23549.CDS.4113 or g.23549.CDS.1655 or g.23549.CDS.2878 or g.23549.CDS.286 or g.23549.CDS.1891 or g.23549.CDS.3018 or g.23549.CDS.845 or g.23549.CDS.2715.
- 9-methyl-3-hydroxy-decanoyl-ACP => 9-methyl-trans-dec-2-enoyl-ACP + H2O in the cytosol. 9-methyl-3-hydroxy-decanoyl-ACP hydro-lyase, encoded by unknown gene.
- 9-methyl-trans-dec-2-enoyl-ACP + H+ + NADPH => 9-methyl-decanoyl-ACP + NADP+ in the cytosol. 9mtdec2eACP[c][e]:nad[c]P+ oxidoreductase (A-specific, encoded by g.23549.CDS.3456.
- 9-methyl-decanoyl-ACP + H+ + Malonyl-[acyl-carrier protein] => 11-methyl-3-oxo-dodecanoyl-ACP + acyl carrier protein + CO2 in the cytosol. 9-methyl-decanoyl-ACPmalonyl-[acyl-carrier-protein] C-acyltransferase (decarboxylating), encoded by (g.23549.CDS.1980 or g.23549.CDS.1082) and g.23549.CDS.2100.
- 11-methyl-3-oxo-dodecanoyl-ACP + H+ + NADPH <=> 11-methyl-3-hydroxy-dodecanoyl-ACP + NADP+ in the cytosol. 11-methyl-3-oxo-dodecanoyl-ACPNADP+ oxidoreductase, encoded by g.23549.CDS.2715 or g.23549.CDS.4113 or g.23549.CDS.1655 or g.23549.CDS.2878 or g.23549.CDS.286 or g.23549.CDS.1891 or g.23549.CDS.3018 or g.23549.CDS.845.
- 11-methyl-3-hydroxy-dodecanoyl-ACP => 11-methyl-trans-dodec-2-enoyl-ACP + H2O in the cytosol. 11-methyl-3-hydroxy-dodecanoyl-ACP hydro-lyase, encoded by unknown gene.
- 11-methyl-trans-dodec-2-enoyl-ACP + H+ + NADPH => 11-methyl-dodecanoyl-ACP + NADP+ in the cytosol. 11mtddec2eACP[c][e]:nad[c]P+ oxidoreductase (A-specific), encoded by g.23549.CDS.3456.
- 11-methyl-dodecanoyl-ACP + H+ + Malonyl-[acyl-carrier protein] => 13-methyl-3-oxo-tetra-decanoyl-ACP + acyl carrier protein + CO2 in the cytosol. 11-methyl-dodecanoyl-ACPmalonyl-[acyl-carrier-protein] C-acyltransferase (decarboxylating), encoded by g.23549.CDS.2100 and (g.23549.CDS.1980 or g.23549.CDS.1082).
- 13-methyl-3-oxo-tetra-decanoyl-ACP + H+ + NADPH <=> 13-methyl-3-hydroxy-tetra-decanoyl-ACP + NADP+ in the cytosol. 13-methyl-3-oxo-tetra-decanoyl-ACPNADP+ oxidoreductase, encoded by g.23549.CDS.845 or g.23549.CDS.3018 or g.23549.CDS.1891 or g.23549.CDS.286 or g.23549.CDS.2878 or g.23549.CDS.1655 or g.23549.CDS.4113 or g.23549.CDS.2715.
- 13-methyl-3-hydroxy-tetra-decanoyl-ACP => 13-methyl-trans-tetra-dec-2-enoyl-ACP + H2O in the cytosol. 13-methyl-3-hydroxy-tetra-decanoyl-ACP hydro-lyase, encoded by unknown gene.
- 13-methyl-trans-tetra-dec-2-enoyl-ACP + H+ + NADPH => 13-methyl-tetra-decanoyl-ACP + NADP+ in the cytosol. 13mtmrs2eACP[c][e]:nad[c]P+ oxidoreductase (A-specific), encoded by g.23549.CDS.3456.
- 13-methyl-tetra-decanoyl-ACP + H+ + Malonyl-[acyl-carrier protein] => 15-methyl-3-oxo-hexa-decanoyl-ACP + acyl carrier protein + CO2 in the cytosol. 13-methyl-tetra-decanoyl-ACPmalonyl-[acyl-carrier-protein] C-acyltransferase (decarboxylating), encoded by (g.23549.CDS.1980 or g.23549.CDS.1082) and g.23549.CDS.2100.
- 15-methyl-3-oxo-hexa-decanoyl-ACP + H+ + NADPH <=> 15-methyl-3-hydroxy-hexa-decanoyl-ACP + NADP+ in the cytosol. 15-methyl-3-oxo-hexa-decanoyl-ACPNADP+ oxidoreductase, encoded by g.23549.CDS.2715 or g.23549.CDS.3018 or g.23549.CDS.845 or g.23549.CDS.2878 or g.23549.CDS.286 or g.23549.CDS.1891 or g.23549.CDS.1655 or g.23549.CDS.4113.
- 15-methyl-3-hydroxy-hexa-decanoyl-ACP => 15-methyl-trans-hexa-dec-2-enoyl-ACP + H2O in the cytosol. 15-methyl-3-hydroxy-hexa-decanoyl-ACP hydro-lyase, encoded by unknown gene.
- 15-methyl-trans-hexa-dec-2-enoyl-ACP + H+ + NADPH => 15-methyl-hexa-decanoyl-ACP + NADP+ in the cytosol. 15mtpalm2eACP[c][e]:nad[c]P+ oxidoreductase (A-specific), encoded by g.23549.CDS.3456.
- 15-methyl-trans-hexa-dec-2-enoyl-ACP + H+ + NADH => 15-methyl-hexa-decanoyl-ACP + NAD+ in the cytosol. 15-methyl-trans-hexa-dec-2-enoyl-ACPNAD+ oxidoreductase (A-specific), encoded by g.23549.CDS.2048.
- 13-methyl-trans-tetra-dec-2-enoyl-ACP + H+ + NADH => 13-methyl-tetra-decanoyl-ACP + NAD+ in the cytosol. 13-methyl-trans-tetra-dec-2-enoyl-ACPNAD+ oxidoreductase (A-specific), encoded by g.23549.CDS.2048.
- 11-methyl-trans-dodec-2-enoyl-ACP + H+ + NADH => 11-methyl-dodecanoyl-ACP + NAD+ in the cytosol. 11-methyl-trans-dodec-2-enoyl-ACPNAD+ oxidoreductase (A-specific), encoded by g.23549.CDS.2048.
- 9-methyl-trans-dec-2-enoyl-ACP + H+ + NADH => 9-methyl-decanoyl-ACP + NAD+ in the cytosol. 9-methyl-trans-dec-2-enoyl-ACPNAD+ oxidoreductase (A-specific), encoded by g.23549.CDS.2048.
- 7-methyl-trans-oct-2-enoyl-ACP + H+ + NADH => 7-methyl-octanoyl-ACP + NAD+ in the cytosol. 7-methyl-trans-oct-2-enoyl-ACPNAD+ oxidoreductase (A-specific), encoded by g.23549.CDS.2048.
- 5-methyl-trans-hex-2-enoyl-ACP + H+ + NADH => 5-methyl-hexanoyl-ACP + NAD+ in the cytosol. 5-methyl-trans-hex-2-enoyl-ACPNAD+ oxidoreductase (A-specific), encoded by g.23549.CDS.2048.
- 2-methylbutanoyl-ACP,2-methylbutyryl-ACP + H+ + Malonyl-[acyl-carrier protein] => 4-methyl-3-oxo-hexanoyl-ACP + acyl carrier protein + CO2 in the cytosol. 4-methyl-3-oxo-hexanoyl-ACPmalonyl-[acyl-carrier-protein] C-acyltransferase (decarboxylating), encoded by (g.23549.CDS.1082 or g.23549.CDS.1980) and g.23549.CDS.2100.
- 4-methyl-3-oxo-hexanoyl-ACP + H+ + NADPH <=> 4-methyl-3-hydroxy-hexanoyl-ACP + NADP+ in the cytosol. 4-methyl-3-oxo-hexanoyl-ACPNADP+ oxidoreductase, encoded by g.23549.CDS.2715 or g.23549.CDS.845 or g.23549.CDS.3018 or g.23549.CDS.1891 or g.23549.CDS.286 or g.23549.CDS.2878 or g.23549.CDS.1655 or g.23549.CDS.4113.
- 4-methyl-3-hydroxy-hexanoyl-ACP => 4-methyl-trans-hex-2-enoyl-ACP + H2O in the cytosol. 4-methyl-3-hydroxy-hexanoyl-ACP hydro-lyase, encoded by unknown gene.
- 4-methyl-trans-hex-2-enoyl-ACP + H+ + NADPH => 4-methyl-hexanoyl-ACP + NADP+ in the cytosol. 4mthex2eACP[c][e]:nad[c]P+ oxidoreductase (A-specific), encoded by g.23549.CDS.3456.
- 4-methyl-hexanoyl-ACP + H+ + Malonyl-[acyl-carrier protein] => 6-methyl-3-oxo-octanoyl-ACP + acyl carrier protein + CO2 in the cytosol. 4-methyl-hexanoyl-ACPmalonyl-[acyl-carrier-protein] C-acyltransferase (decarboxylating), encoded by (g.23549.CDS.1082 or g.23549.CDS.1980) and g.23549.CDS.2100.
- 6-methyl-3-oxo-octanoyl-ACP + H+ + NADPH <=> 6-methyl-3-hydroxy-octanoyl-ACP + NADP+ in the cytosol. 6-methyl-3-oxo-octanoyl-ACPNADP+ oxidoreductase, encoded by g.23549.CDS.2715 or g.23549.CDS.2878 or g.23549.CDS.286 or g.23549.CDS.1891 or g.23549.CDS.3018 or g.23549.CDS.845 or g.23549.CDS.4113 or g.23549.CDS.1655.
- 6-methyl-3-hydroxy-octanoyl-ACP => 6-methyl-trans-oct-2-enoyl-ACP + H2O in the cytosol. 6-methyl-3-hydroxy-octanoyl-ACP hydro-lyase, encoded by unknown gene.
- 6-methyl-trans-oct-2-enoyl-ACP + H+ + NADPH => 6-methyl-octanoyl-ACP + NADP+ in the cytosol. 6mtoct2eACP[c][e]:nad[c]P+ oxidoreductase (A-specific), encoded by g.23549.CDS.3456.
- 6-methyl-octanoyl-ACP + H+ + Malonyl-[acyl-carrier protein] => 8-methyl-3-oxo-decanoyl-ACP + acyl carrier protein + CO2 in the cytosol. 6-methyl-octanoyl-ACPmalonyl-[acyl-carrier-protein] C-acyltransferase (decarboxylating), encoded by g.23549.CDS.2100 and (g.23549.CDS.1082 or g.23549.CDS.1980).
- 8-methyl-3-oxo-decanoyl-ACP + H+ + NADPH <=> 8-methyl-3-hydroxy-decanoyl-ACP + NADP+ in the cytosol. 8-methyl-3-oxo-decanoyl-ACPNADP+ oxidoreductase, encoded by g.23549.CDS.2715 or g.23549.CDS.845 or g.23549.CDS.3018 or g.23549.CDS.1891 or g.23549.CDS.2878 or g.23549.CDS.286 or g.23549.CDS.1655 or g.23549.CDS.4113.
- 8-methyl-3-hydroxy-decanoyl-ACP => 8-methyl-trans-dec-2-enoyl-ACP + H2O in the cytosol. 8-methyl-3-hydroxy-decanoyl-ACP hydro-lyase, encoded by unknown gene.
- 8-methyl-trans-dec-2-enoyl-ACP + H+ + NADPH => 8-methyl-decanoyl-ACP + NADP+ in the cytosol. 8mtdec2eACP[c][e]:nad[c]P+ oxidoreductase (A-specific), encoded by g.23549.CDS.3456.
- 8-methyl-decanoyl-ACP + H+ + Malonyl-[acyl-carrier protein] => 10-methyl-3-oxo-dodecanoyl-ACP + acyl carrier protein + CO2 in the cytosol. 8-methyl-decanoyl-ACPmalonyl-[acyl-carrier-protein] C-acyltransferase (decarboxylating), encoded by g.23549.CDS.2100 and (g.23549.CDS.1082 or g.23549.CDS.1980).
- 10-methyl-3-oxo-dodecanoyl-ACP + H+ + NADPH <=> 10-methyl-3-hydroxy-dodecanoyl-ACP + NADP+ in the cytosol. 10-methyl-3-oxo-dodecanoyl-ACPNADP+ oxidoreductase, encoded by g.23549.CDS.2715 or g.23549.CDS.3018 or g.23549.CDS.845 or g.23549.CDS.1891 or g.23549.CDS.2878 or g.23549.CDS.286 or g.23549.CDS.1655 or g.23549.CDS.4113.
- 10-methyl-3-hydroxy-dodecanoyl-ACP => 10-methyl-trans-dodec-2-enoyl-ACP + H2O in the cytosol. 10-methyl-3-hydroxy-dodecanoyl-ACP hydro-lyase, encoded by unknown gene.
- 10-methyl-trans-dodec-2-enoyl-ACP + H+ + NADPH => 10-methyl-dodecanoyl-ACP + NADP+ in the cytosol. 10mtddec2eACP[c][e]:nad[c]P+ oxidoreductase (A-specific), encoded by g.23549.CDS.3456.
- 10-methyl-dodecanoyl-ACP + H+ + Malonyl-[acyl-carrier protein] => 12-methyl-3-oxo-tetra-decanoyl-ACP + acyl carrier protein + CO2 in the cytosol. 10-methyl-dodecanoyl-ACPmalonyl-[acyl-carrier-protein] C-acyltransferase (decarboxylating), encoded by (g.23549.CDS.1082 or g.23549.CDS.1980) and g.23549.CDS.2100.
- 12-methyl-3-oxo-tetra-decanoyl-ACP + H+ + NADPH <=> 12-methyl-3-hydroxy-tetra-decanoyl-ACP + NADP+ in the cytosol. 12-methyl-3-oxo-tetra-decanoyl-ACPNADP+ oxidoreductase, encoded by g.23549.CDS.2715 or g.23549.CDS.1655 or g.23549.CDS.4113 or g.23549.CDS.3018 or g.23549.CDS.845 or g.23549.CDS.1891 or g.23549.CDS.286 or g.23549.CDS.2878.
- 12-methyl-3-hydroxy-tetra-decanoyl-ACP => 12-methyl-trans-tetra-dec-2-enoyl-ACP + H2O in the cytosol. 12-methyl-3-hydroxy-tetra-decanoyl-ACP hydro-lyase, encoded by unknown gene.
- 12-methyl-trans-tetra-dec-2-enoyl-ACP + H+ + NADPH => 12-methyl-tetra-decanoyl-ACP + NADP+ in the cytosol. 12mtmrs2eACP[c][e]:nad[c]P+ oxidoreductase (A-specific), encoded by g.23549.CDS.3456.
- 12-methyl-tetra-decanoyl-ACP + H+ + Malonyl-[acyl-carrier protein] => 14-methyl-3-oxo-hexa-decanoyl-ACP + acyl carrier protein + CO2 in the cytosol. 12-methyl-tetra-decanoyl-ACPmalonyl-[acyl-carrier-protein] C-acyltransferase (decarboxylating), encoded by (g.23549.CDS.1082 or g.23549.CDS.1980) and g.23549.CDS.2100.
- 14-methyl-3-oxo-hexa-decanoyl-ACP + H+ + NADPH <=> 14-methyl-3-hydroxy-hexa-decanoyl-ACP + NADP+ in the cytosol. 14-methyl-3-oxo-hexa-decanoyl-ACPNADP+ oxidoreductase, encoded by g.23549.CDS.1655 or g.23549.CDS.4113 or g.23549.CDS.3018 or g.23549.CDS.845 or g.23549.CDS.1891 or g.23549.CDS.2878 or g.23549.CDS.286 or g.23549.CDS.2715.
- 14-methyl-3-hydroxy-hexa-decanoyl-ACP => 14-methyl-trans-hexa-dec-2-enoyl-ACP + H2O in the cytosol. 14-methyl-3-hydroxy-hexa-decanoyl-ACP hydro-lyase, encoded by unknown gene.
- 14-methyl-trans-hexa-dec-2-enoyl-ACP + H+ + NADPH => 14-methyl-hexa-decanoyl-ACP + NADP+ in the cytosol. 14mtpalm2eACP[c][e]:nad[c]P+ oxidoreductase (A-specific), encoded by g.23549.CDS.3456.
- 14-methyl-trans-hexa-dec-2-enoyl-ACP + H+ + NADH => 14-methyl-hexa-decanoyl-ACP + NAD+ in the cytosol. 14-methyl-trans-hexa-dec-2-enoyl-ACPNAD+ oxidoreductase (A-specific), encoded by g.23549.CDS.2048.
- 12-methyl-trans-tetra-dec-2-enoyl-ACP + H+ + NADH => 12-methyl-tetra-decanoyl-ACP + NAD+ in the cytosol. 12-methyl-trans-tetra-dec-2-enoyl-ACPNAD+ oxidoreductase (A-specific), encoded by g.23549.CDS.2048.
- 10-methyl-trans-dodec-2-enoyl-ACP + H+ + NADH => 10-methyl-dodecanoyl-ACP + NAD+ in the cytosol. 10-methyl-trans-dodec-2-enoyl-ACPNAD+ oxidoreductase (A-specific), encoded by g.23549.CDS.2048.
- 8-methyl-trans-dec-2-enoyl-ACP + H+ + NADH => 8-methyl-decanoyl-ACP + NAD+ in the cytosol. 8-methyl-trans-dec-2-enoyl-ACPNAD+ oxidoreductase (A-specific), encoded by g.23549.CDS.2048.
- 6-methyl-trans-oct-2-enoyl-ACP + H+ + NADH => 6-methyl-octanoyl-ACP + NAD+ in the cytosol. 6-methyl-trans-oct-2-enoyl-ACPNAD+ oxidoreductase (A-specific), encoded by g.23549.CDS.2048.
- 4-methyl-trans-hex-2-enoyl-ACP + H+ + NADH => 4-methyl-hexanoyl-ACP + NAD+ in the cytosol. 4-methyl-trans-hex-2-enoyl-ACPNAD+ oxidoreductase (A-specific), encoded by g.23549.CDS.2048.